Lactobacillus_johnsonii_MAG_01__testmultiplegenomes_RAST_fbamodel_SEED_model (TheMEMOLab/SalmonMicrobialGenomeAtlas_SMGA): Streptomycin biosynthesis
Organism: Lactobacillus johnsonii
4 reactions.
The model file names no subsystems; reactions are grouped by the subsystem or pathway that their identifiers have in BiGG, VMH, KEGG or MetaCyc, so a group may be only a fragment of its pathway.

- Glucose-1-phosphate + TTP → PPi + dTDPglucose in the cytosol_0. dTTP:alpha-D-glucose-1-phosphate thymidylyltransferase (EC 2.7.7.24), encoded by unknown gene.
- dTDPglucose → H2O + dTDP-4-oxo-6-deoxy-D-glucose in the cytosol_0. dTDPglucose 4,6-hydro-lyase (EC 4.2.1.46), encoded by unknown gene.
- dTDP-4-oxo-6-deoxy-D-glucose → dTDP-4-oxo-L-rhamnose in the cytosol_0. dTDP-4-dehydro-6-deoxy-D-glucose 3,5-epimerase (EC 5.1.3.13), encoded by unknown gene.
- dTDP-4-oxo-L-rhamnose + H+ + NADPH → NADP + dTDP-rhamnose in the cytosol_0. dTDP-6-deoxy-L-mannose:NADP+ 4-oxidoreductase (EC 1.1.1.133), encoded by unknown gene.